AGORA2 Escherichia coli Envira 8 11: Nucleotide sugar metabolism
Organism: Escherichia coli Envira 8 11
6 reactions and 12 genes.

1. GTP:alpha-D-glucose-1-phosphate guanylyltransferase (AGPGT)
   D-Glucose 1-phosphate + GTP + H+ => GDP-glucose + Diphosphate  (cytosol)
   Genes: WP_000011590.1 or ECENVIRA811_RS07485

2. CDP-3,6-dideoxy-D-glucose 2-epimerase (DDOGE)
   CDP-3,6-dideoxy-D-glucose <=> CDP-3,6-dideoxy-D-mannose  (cytosol)
   Genes: ECENVIRA811_RS24550 or WP_000866670.1

3. ADP:glucose-1-phosphate adenylyltransferase (G1PAT)
   ADP + D-Glucose 1-phosphate + H+ <=> ADP alpha-D-glucoside(2-) + phosphate  (cytosol)
   Genes: WP_001090345.1

4. Glucose-1-Phosphate Thymidylyltransferase (G1PTT), EC 2.7.7.24
   dTTP + D-Glucose 1-phosphate + H+ => dTDP-glucose(2-) + Diphosphate  (cytosol)
   Genes: ECENVIRA811_RS04320 or ECENVIRA811_RS24565

5. DTDPglucose 4, 6-Dehydratase (TDPGDH), EC 4.2.1.46
   dTDP-glucose(2-) => dTDP-4-dehydro-6-deoxy-alpha-D-glucose(2-) + H2O  (cytosol)
   Genes: ECENVIRA811_RS14075 or WP_001226604.1 or ECENVIRA811_RS24560

6. ATP:D-ribose-5-phosphate 1-phosphotransferase (R5PPT)
   ATP + alpha-D-Ribose 5-phosphate <=> ADP + H+ + D-Ribose 1,5-bisphosphate  (cytosol)
   Genes: WP_000068079.1 or ECENVIRA811_RS09605

Genes: WP_000011590.1, ECENVIRA811_RS07485, ECENVIRA811_RS24550, WP_000866670.1, WP_001090345.1, ECENVIRA811_RS04320, ECENVIRA811_RS24565, WP_000068079.1, ECENVIRA811_RS09605, ECENVIRA811_RS14075, WP_001226604.1, ECENVIRA811_RS24560